Polycyclic aromatic hydrocarbon degradation in Streptococcus pneumoniae TCH8431/19A
Subsystem of 525381.4 (emmamglass/Bacterial_Pathogens_GENRE_Database), a genome-scale metabolic model of Streptococcus pneumoniae TCH8431/19A. It holds 4 reactions and 1 gene.
The model file names no subsystems; reactions are grouped by the subsystem or pathway that their identifiers have in BiGG, VMH, KEGG or MetaCyc, so a group may be only a fragment of its pathway.
Identifiers like pbm:CL52_14600 are KEGG genes, often of other species, which seem to stand in for this genome's matching genes.

- Anthracene + NADH + O2 + H+ => cis-1,2-Anthracenediol + NAD in the cytosol. anthracene,NADH:oxygen oxidoreductase (1,2-hydroxylating) (EC 1.14.12.12), encoded by pbm:CL52_14600.
- Benzpyrene + NADH + O2 + H+ => Benzo[a]pyrene-cis-9,10-dihydrodiol + NAD in the cytosol. R09159 (EC 1.14.12.12), encoded by pbm:CL52_14600.
- Fluorene + NADH + O2 + H+ => (+)-(1R,2S)-cis-3,4-Dihydroxy-3,4-dihyd + NAD in the cytosol. rxn11655 (EC 1.14.12.12), encoded by pbm:CL52_14600.
- NADH + O2 + H+ + Fluorene => 9-Fluorenol + H2O + NAD in the cytosol. Fluorene,Nadh:Oxygen Oxidoreductase (EC 1.14.-.-, 1.14.12.-, 1.14.12.12), encoded by pbm:CL52_14600.